One subsystem of AGORA2 Staphylococcus aureus subsp aureus 21252, a genome-scale metabolic model of Staphylococcus aureus subsp aureus 21252, version 2.01: 7 reactions and 5 genes.

- 2-trans,6-trans,10-trans-geranylgeranyl diphosphate(3-) + Isopentenyl diphosphate => all-trans-Pentaprenyl diphosphate + Diphosphate in the cytosol. geranylgeranyltranstransferase (EC 2.5.1.81), encoded by SA21252_RS05425 or SA21252_RS05435.
- Isopentenyl diphosphate + all-trans-Pentaprenyl diphosphate => all-trans-Hexaprenyl diphosphate + Diphosphate in the cytosol. trans-pentaprenyltranstransferase (EC 2.5.1.90), encoded by SA21252_RS05425 or SA21252_RS05435.
- all-trans-Hexaprenyl diphosphate + Isopentenyl diphosphate => all-trans-Heptaprenyl diphosphate + Diphosphate in the cytosol. trans-hexaprenyltranstransferase (EC 2.5.1.30), encoded by SA21252_RS05435 and SA21252_RS05425.
- all-trans-Heptaprenyl diphosphate + Isopentenyl diphosphate => all-trans-Octaprenyl diphosphate + Diphosphate in the cytosol. all-trans-Heptaprenyltransferase (EC 2.5.1.90), no gene assigned.
- 2-C-methyl-D-erythritol 4-phosphate + CTP + H+ => 4-(cytidine 5-diphospho)-2-C-methyl-D-erythritol + Diphosphate in the cytosol. 2-C-methyl-D-erythritol 4-phosphate cytidylyltransferase (EC 2.7.7.60), encoded by SA21252_RS04350 or SA21252_RS04330.
- 4-(cytidine 5-diphospho)-2-C-methyl-D-erythritol + ATP => 2-phospho-4-(cytidine 5-diphospho)-2-C-methyl-D-erythritol + ADP + H+ in the cytosol. 4-(cytidine 5-diphospho)-2-C-methyl-D-erythritol kinase (EC 2.7.1.148), encoded by SA21252_RS09095.
- Farnesyl diphosphate + 4 Isopentenyl diphosphate => all-trans-Heptaprenyl diphosphate + 4 Diphosphate in the cytosol. prenyl transferase (EC 2.5.1.30), no gene assigned.

Genes: SA21252_RS09095, SA21252_RS05425, SA21252_RS05435, SA21252_RS04350, SA21252_RS04330

Subsystem: Terpenoid backbone biosynthesis